Selenocompound metabolism in Staphylococcus aureus (strain N315)
Subsystem of Path2Models BMID000000140807, a genome-scale metabolic model of Staphylococcus aureus (strain N315). It holds 9 reactions and 8 genes.
The model assigns no subsystems; reactions are grouped by the KEGG pathway of their KEGG reaction, so a group may be only a fragment of its pathway. Arrows are two-way because the pipeline did not curate directions.

reaction | equation | compartment | EC | gene rule | PMID
Hydrogen selenide:NADP+ oxidoreductase | 2 H(+) + 3 H2O + 3 NADP(+) + hydrogen selenide ⇌ 5 H(+) + selenous acid + 3 NADPH | intracellular | 1.8.1.2, 1.8.1.9 | SA0719 or SA2162 | -
Selenomethionine:tRNAMet ligase (AMP-forming) | diphosphate(3-) + AMP + Sem-tRNA(Met) ⇌ L-selenomethionine + ATP + tRNA(Met) | intracellular | 6.1.1.10 | SA0448 | -
5-methyltetrahydropteroyltri-L-glutamate:L-selenohomocysteine Se-methyltransferase | 5 H(+) + L-selenomethionine + tetrahydropteroyltri-L-glutamate(4-) ⇌ 5 H(+) + selenohomocysteine + 5-methyltetrahydropteroyltri-L-glutamate(4-) | intracellular | 2.1.1.13, 2.1.1.14 | SA0344 | -
Selenocystathionine L-homocysteine-lyase (deaminating) | 2 H(+) + NH4(+) + pyruvate + selenohomocysteine ⇌ 2 H(+) + L-selenocystathionine + H2O | intracellular | 4.4.1.8 | SA0346 | -
O-phosphorylhomoserine:selenocysteine Se-(3-amino-3-carboxypropyl)transferase | H(+) + O-phosphonato-L-homoserine(2-) + L-selenocysteine zwitterion ⇌ H(+) + L-selenocystathionine + phosphate | intracellular | 2.5.1.-, 2.5.1.48 | SA0347 or SA0419 | -
O4-succinyl-L-homoserine:L-selenocysteine Se-(3-amino-3-carboxypropyl)transferase | H(+) + L-selenocystathionine + succinate(2-) ⇌ L-selenocysteine zwitterion + O-succinyl-L-homoserinate(1-) | intracellular | 2.5.1.48 | SA0347 or SA0419 | -
L-selenocysteine selenide-lyase (L-alanine-forming) | H(+) + L-alanine zwitterion + an oxidized electron acceptor + hydrogen selenide ⇌ AH2 + L-selenocysteine zwitterion | intracellular | 4.4.1.16 | SA0776 | -
Se-methyl-L-selenocysteine methaneselenol-lyase (deaminating; pyruvate-forming) | H2O + Se-methyl-L-selenocysteine zwitterion ⇌ NH4(+) + pyruvate + methylselenol | intracellular | 4.4.1.16 | SA0776 | -
methaneselenol:NADP+ oxidoreductase | 2 H2O + 2 NADP(+) + methylselenol ⇌ 2 H(+) + Methylselenic acid + 2 NADPH | intracellular | 1.8.1.9 | SA0719 or SA2162 | -

Genes: SA0719, SA2162, SA0448, SA0347, SA0419, SA0776, SA0346, SA0344